One subsystem of GCA_014931415.1 (dienerlab/2026_strain_course), a genome-scale metabolic model of an organism or community that the file does not name: 9 reactions and 4 genes.

- D-glucose-6-phosphate ⇌ D-fructose-6-phosphate in the cytosol. D-glucose-6-phosphate aldose-ketose-isomerase (EC 5.3.1.9), encoded by CP063121_1_1560.
- L-Glutamine + D-fructose-6-phosphate ⇌ L-Glutamate + D-Glucosamine phosphate in the cytosol. L-glutamine:D-fructose-6-phosphate isomerase (deaminating) (EC 2.6.1.16), encoded by CP063121_1_763.
- L-Glutamine + 6-O-phosphonato-beta-D-fructofuranose ⇌ L-Glutamate + D-Glucosamine phosphate in the cytosol. L-glutamine:D-fructose-6-phosphate isomerase (deaminating) (EC 2.6.1.16), encoded by CP063121_1_763.
- D-Glucosamine1-phosphate ⇌ D-Glucosamine phosphate in the cytosol. D-Glucosamine 1-phosphate 1,6-phosphomutase (EC 5.4.2.10), encoded by CP063121_1_1382.
- beta-D-Glucose 6-phosphate ⇌ D-fructose-6-phosphate in the cytosol. beta-D-Glucose 6-phosphate ketol-isomerase (EC 5.3.1.9), encoded by CP063121_1_1560.
- D-glucose-6-phosphate ⇌ beta-D-Glucose 6-phosphate in the cytosol. alpha-D-Glucose 6-phosphate ketol-isomerase (EC 5.3.1.9), encoded by CP063121_1_1560.
- Acetyl-CoA + D-Glucosamine1-phosphate → H+ + CoA + N-Acetyl-D-glucosamine1-phosphate in the cytosol. Acetyl-CoA:D-glucosamine-1-phosphate N-acetyltransferase (EC 2.3.1.157), encoded by CP063121_1_281.
- UTP + N-Acetyl-D-glucosamine1-phosphate ⇌ PPi + UDP-N-acetylglucosamine in the cytosol. UTP:N-acetyl-alpha-D-glucosamine-1-phosphate uridylyltransferase (EC 2.7.7.23), encoded by CP063121_1_281.
- 6-O-phosphonato-alpha-D-glucopyranose ⇌ 6-O-phosphonato-beta-D-fructofuranose in the cytosol. alpha-D-Glucose 6-phosphate ketol-isomerase (EC 5.3.1.9), encoded by CP063121_1_1560.

Subsystem: UDP-N-acetyl-D-glucosamine biosynthesis I